Glyoxylate and dicarboxylate metabolism in Lachnoclostridium phytofermentans ISDg
Subsystem of KBase model GCF_000018685.1, a genome-scale metabolic model of Lachnoclostridium phytofermentans ISDg. It holds 10 reactions and 9 genes.
The model file names no subsystems; reactions are grouped by the subsystem or pathway that their identifiers have in BiGG, VMH, KEGG or MetaCyc, so a group may be only a fragment of its pathway.

- Tartrate → H2O + Oxaloacetate in the cytosol. (R,R)-tartrate hydro-lyase (oxaloacetate-forming) (EC 4.2.1.32), encoded by CPHY_RS00045 or CPHY_RS00040.
- 2 H2O2 → 2 H2O + O2 in the cytosol. hydrogen-peroxide:hydrogen-peroxide oxidoreductase (EC 1.11.1.21, 1.11.1.6), encoded by CPHY_RS04770.
- 4-Hydroxy-2-oxoglutarate ⇌ Pyruvate + Glyoxalate in the cytosol. 4-hydroxy-2-oxoglutarate glyoxylate-lyase (pyruvate-forming) (EC 4.1.3.16, 4.1.3.42), encoded by CPHY_RS00325.
- NADP + Glycolate ⇌ NADPH + Glyoxalate + H+ in the cytosol. Glycolate:NADP+ oxidoreductase (EC 1.1.1.26, 1.1.1.79), encoded by CPHY_RS10985.
- NAD + Glycolate ⇌ NADH + Glyoxalate + H+ in the cytosol. Glycolate:NAD+ oxidoreductase (EC 1.1.1.26, 1.1.1.29, 1.1.99.14), encoded by CPHY_RS10985.
- H2O + NAD + Glyoxalate ⇌ NADH + 2 H+ + Oxalate in the cytosol. aldehyde dehydrogenase (glyoxylate, NAD), encoded by CPHY_RS15765.
- Succinate + Glyoxalate → Isocitrate in the cytosol. isocitrate glyoxylate-lyase (succinate-forming) (EC 4.1.3.1), no gene assigned.
- H2O + 2-Phosphoglycolate → Phosphate + Glycolate in the cytosol. 2-Phosphoglycolate phosphohydrolase (EC 3.1.3.18), encoded by CPHY_RS16145 and CPHY_RS16910.
- O2 + Glycolate → H2O2 + Glyoxalate in the cytosol. Glycolate:oxygen 2-oxidoreductase (EC 1.1.3.15), encoded by CPHY_RS06485.
- H2O + NAD + Glycolaldehyde → NADH + 2 H+ + Glycolate in the cytosol. glycolaldehyde:NAD+ oxidoreductase (EC 1.2.1.21), no gene assigned.

Genes: CPHY_RS00045, CPHY_RS00040, CPHY_RS10985, CPHY_RS15765, CPHY_RS04770, CPHY_RS06485, CPHY_RS00325, CPHY_RS16145, CPHY_RS16910